A KEGG organism pathway
Organism: Bifidobacterium longum subsp. longum F8 (Prokaryotes > Bacteria > Actinomycetota > Bifidobacterium)
The steps and any description are KEGG's general ones. This genome's genes are matched to them by orthology.

[Reactions]
- L-Tyrosine <=> 3-(4-Hydroxyphenyl)pyruvate. L-Tyrosine + 2-Oxoglutarate <=> 3-(4-Hydroxyphenyl)pyruvate + L-Glutamate (R00734, EC 2.6.1.1, 2.6.1.9). Catalysed by aspartate aminotransferase: BIL_05220; histidinol-phosphate aminotransferase: BIL_06570; aspartate aminotransferase: BIL_10060.

Name of this pathway: Tyrosine metabolism - Bifidobacterium longum subsp. longum F8
KEGG pathway blg00350
Class: Metabolism > Amino acid metabolism
